bin23.mdl (vicru93/Community-scale-metabolic-modelling-in-AD): Transport
Organism: an organism or community that the file does not name
26 reactions.
The model file names no subsystems; reactions are grouped by the subsystem or pathway that their identifiers have in BiGG, VMH, KEGG or MetaCyc, so a group may be only a fragment of its pathway.

1. Tetrathionate transport in via proton symport
   H+ [extracellular space] + Tetrathionate [extracellular space] <-> H+ [cytosol] + Tetrathionate [cytosol]

2. ATP phosphohydrolase (ferric-ion-transporting), EC 3.6.3.30
   H2O [cytosol] + ATP [cytosol] + fe3 [extracellular space] -> ADP [cytosol] + Phosphate [cytosol] + H+ [cytosol] + fe3 [cytosol]

3. 4-Hydroxybenzoate transport via proton symport
   H+ [extracellular space] + 4-Hydroxybenzoate [extracellular space] -> 4-Hydroxybenzoate [cytosol] + H+ [cytosol]

4. AMP transport in/out via proton symport
   AMP [extracellular space] + H+ [extracellular space] -> AMP [cytosol] + H+ [cytosol]

5. Copper transport via ABC system
   H2O [cytosol] + ATP [cytosol] + Cu2+ [extracellular space] -> ADP [cytosol] + Phosphate [cytosol] + Cu2+ [cytosol] + H+ [cytosol]

6. 6-Phospho-D-gluconate transport in/out via proton symport
   H+ [extracellular space] + 6-Phospho-D-gluconate [extracellular space] -> 6-Phospho-D-gluconate [cytosol] + H+ [cytosol]

7. Glutathione transport via proton symport
   GSH [extracellular space] + H+ [extracellular space] -> GSH [cytosol] + H+ [cytosol]

8. citrate transport in via Co complex
   H+ [extracellular space] + Citrate [extracellular space] + Co2+ [extracellular space] -> H+ [cytosol] + Citrate [cytosol] + Co2+ [cytosol]

9. D-Fructose 6-phosphate transport via proton symport
   H+ [extracellular space] + D-fructose-6-phosphate [extracellular space] -> H+ [cytosol] + D-fructose-6-phosphate [cytosol]

10. L-methionine transport out via proton antiport
   L-Methionine [extracellular space] + H+ [cytosol] -> L-Methionine [cytosol] + H+ [extracellular space]

11. 4-Aminobenzoate mitochondrial transport via symport
   H+ [extracellular space] + ABEE [extracellular space] -> H+ [cytosol] + ABEE [cytosol]

12. riboflavin transport in via proton symport
   H+ [extracellular space] + Riboflavin [extracellular space] -> H+ [cytosol] + Riboflavin [cytosol]

13. citrate transport in via Zn complex
   Zn2+ [extracellular space] + H+ [extracellular space] + Citrate [extracellular space] -> Zn2+ [cytosol] + H+ [cytosol] + Citrate [cytosol]

14. Na+/malate symporter
   L-Malate [extracellular space] + Na+ [extracellular space] -> L-Malate [cytosol] + Na+ [cytosol]

15. Citrate-Mg2+:H+ symporter
   H+ [extracellular space] + Citrate [extracellular space] + Mg [extracellular space] -> H+ [cytosol] + Citrate [cytosol] + Mg [cytosol]

16. monosaccharide-transporting ATPase, EC 3.6.3.17
   H2O [cytosol] + ATP [cytosol] + D-Ribose [extracellular space] -> ADP [cytosol] + Phosphate [cytosol] + H+ [cytosol] + D-Ribose [cytosol]

17. H+/K+-exchanging ATPase
   H2O [cytosol] + ATP [cytosol] + H+ [cytosol] + K+ [extracellular space] -> ADP [cytosol] + Phosphate [cytosol] + 2 H+ [extracellular space] + K+ [cytosol]

18. TYRt6, EC 2.A.3.1.-
   H+ [extracellular space] + L-Tyrosine [extracellular space] -> H+ [cytosol] + L-Tyrosine [cytosol]

19. ABC-type manganese permease complex, EC 3.6.3.35
   H2O [cytosol] + ATP [cytosol] + Mn2+ [extracellular space] -> ADP [cytosol] + Phosphate [cytosol] + Mn2+ [cytosol] + H+ [cytosol]

20. citrate-Ca2+:H+ symporter
   Ca2+ [extracellular space] + H+ [extracellular space] + Citrate [extracellular space] -> Ca2+ [cytosol] + H+ [cytosol] + Citrate [cytosol]

21. folate transport via proton simport
   H+ [extracellular space] + Folate [extracellular space] -> H+ [cytosol] + Folate [cytosol]

22. ATP phosphohydrolase (polar-amino-acid-importing), EC 3.6.3.21, 7.4.2.1
   H2O [cytosol] + ATP [cytosol] + L-Glutamine [extracellular space] -> ADP [cytosol] + Phosphate [cytosol] + L-Glutamine [cytosol] + H+ [cytosol]

23. GMP transport via proton symport
   H+ [extracellular space] + GMP [extracellular space] -> H+ [cytosol] + GMP [cytosol]

24. thiamine transport via ABC system, EC 7.6.2.p
   H2O [cytosol] + ATP [cytosol] + Thiamin [extracellular space] -> ADP [cytosol] + Phosphate [cytosol] + H+ [cytosol] + Thiamin [cytosol]

25. D-lactate transport via proton symport (periplasm)
   H+ [extracellular space] + D-Lactate [extracellular space] <-> H+ [cytosol] + D-Lactate [cytosol]

26. Na+ lactate / malate H+ antiporter
   H+ [extracellular space] + L-Malate [extracellular space] + D-Lactate [cytosol] + Na+ [cytosol] -> H+ [cytosol] + L-Malate [cytosol] + D-Lactate [extracellular space] + Na+ [extracellular space]